diacylglycerol and triacylglycerol biosynthesis in Ectocarpus
Subsystem of 16bestgem Ectocarpus sp7, a genome-scale metabolic model of Ectocarpus. It holds 6 reactions and 81 genes.

1. stearoyl-glycerol-3-phosphate O-acyltransferase
   an acyl-CoA + sn-glycerol 3-phosphate -> a 2-lysophosphatidate + CoA  (cytosol)
   Genes: (Ec_24_002440_1) or (Ec_02_001440_1) or (Ec_01_003960_1) or (Ec_12_003130_2 and Ec_01_002830_1 and Ec_28_003560_2 and Ec_04_001090_4) or (Ec_25_000120_1) or (Ec_12_001230_1) or (Ec_13_002920_2) or (Ec_14_004300_2 and Ec_08_004330_2 and Ec_01_008050_3 and Ec_26_002570_3 and Ec_10_004510_2 and Ec_26_003750_2 and Ec_20_004310_3 and Ec_04_001000_2) or (Ec_14_004300_2 and Ec_08_004330_2 and Ec_12_003130_2 and Ec_01_008050_3 and Ec_26_002570_3 and Ec_10_004510_2 and Ec_26_003750_2 and Ec_28_003560_2 and Ec_20_004310_3 and Ec_01_002830_1 and Ec_04_001000_2 and Ec_04_001090_4)

2. 1-acylglycerol-3-phosphate O-acyltransferase
   an acyl-CoA + a 2-lysophosphatidate -> a phosphatidate + CoA  (cytosol)
   Genes: (Ec_02_006160_1) or (Ec_02_002040_1) or (Ec_07_005470_1) or (Ec_21_003120_1) or (Ec_26_001280_1) or (Ec_12_004670_1) or (Ec_26_004980_1) or (Ec_21_003240_1) or (Ec_04_002700_1) or (Ec_17_001090_1) or (Ec_19_002890_1 and Ec_19_002900_1) or (Ec_06_000650_1) or (Ec_02_000920_1) or (Ec_24_003010_1) or (Ec_07_005470_1 and Ec_02_000920_1) or (Ec_19_002900_1) or (Ec_04_001880_1 and Ec_27_005000_1 and Ec_27_005000_2) or (Ec_06_003760_1) or (Ec_27_004770_3 and Ec_27_004770_1) or (Ec_16_005200_1 and Ec_00_000830_1)

3. 3-sn-phosphatidate phosphohydrolase
   a phosphatidate + H2O -> a 1,2-diacyl-sn-glycerol + phosphate  (cytosol)
   Genes: (Ec_07_006860_1) or (Ec_11_005480_1) or (Ec_16_001320_1 and Ec_16_001320_2) or (Ec_04_001210_1) or (Ec_12_003140_1 and Ec_12_003140_2) or (Ec_12_008890_2 and Ec_12_008890_1) or (Ec_16_002210_1) or (Ec_12_008890_1 and Ec_12_008890_2 and Ec_16_001320_1 and Ec_16_001320_2)

4. diacylglycerol O-acyltransferase
   an acyl-CoA + a 1,2-diacyl-sn-glycerol -> a triacyl-sn-glycerol + CoA  (cytosol)
   Genes: (Ec_07_000010_2 and Ec_07_000010_1) or (Ec_10_001470_1) or (Ec_02_002850_1) or (Ec_17_002290_1) or (Ec_09_001930_1) or (Ec_07_000010_2 and Ec_00_000230_1 and Ec_07_000010_1) or (Ec_02_003110_1) or (Ec_18_000010_1 and Ec_00_005610_1) or (Ec_25_000060_1) or (Ec_05_001450_1) or (Ec_21_003280_1) or (Ec_00_000230_1) or (Ec_01_006330_1) or (Ec_02_003060_1 and Ec_02_003060_2) or (Ec_10_001460_1)

5. diacylglycerol kinase (CTP dependent)
   CTP + a 1,2-diacyl-sn-glycerol -> CDP + a phosphatidate + H+  (cytosol)
   Genes: (Ec_14_002980_1 and Ec_14_002980_2) or (Ec_12_004350_1)

6. RXN-1641
   a phosphatidylcholine + a 1,2-diacyl-sn-glycerol -> a triacyl-sn-glycerol + a 2-lysophosphatidylcholine  (cytosol)
   Genes: (Ec_01_007230_1) or (Ec_01_007220_1) or (Ec_01_007210_1) or (Ec_22_002970_2 and Ec_22_002970_1) or (Ec_01_007210_1 and Ec_01_007220_1 and Ec_24_001060_1 and Ec_01_007230_1 and Ec_00_002740_1 and Ec_01_007200_1 and Ec_00_002430_1) or (Ec_01_007210_1 and Ec_01_007200_1 and Ec_01_007220_1) or (Ec_12_007380_1) or (Ec_01_007200_1)